ATLASmodel_new (apachecolab/GEM-Generation-Pipeline): Reactions with no subsystem (part 283 of 453)
Organism: an organism or community that the file does not name
133845 reactions.

80090. R81561
   dCMP + 1-Phosphatidyl-1D-myo-inositol 3-phosphate <=> dCDP + 1-Phosphatidyl-D-myo-inositol

80091. R81681
   L-Sorbose + 1-Phosphatidyl-1D-myo-inositol 4-phosphate <=> 1-Phosphatidyl-D-myo-inositol + Fructose 1-phosphate(pyranose)

80092. R81774
   L-Sorbose + 1-Phosphatidyl-1D-myo-inositol 3-phosphate <=> 1-Phosphatidyl-D-myo-inositol + Fructose 1-phosphate(pyranose)

80093. R81892
   Pyridoxal + 1-Phosphatidyl-1D-myo-inositol 4-phosphate <=> Pyridoxal phosphate + 1-Phosphatidyl-D-myo-inositol

80094. R81985
   Pyridoxal + 1-Phosphatidyl-1D-myo-inositol 3-phosphate <=> Pyridoxal phosphate + 1-Phosphatidyl-D-myo-inositol

80095. R82234
   Riboflavin + 1-Phosphatidyl-1D-myo-inositol 4-phosphate <=> FMN + 1-Phosphatidyl-D-myo-inositol

80096. R82285
   Riboflavin + 1-Phosphatidyl-1D-myo-inositol 3-phosphate <=> FMN + 1-Phosphatidyl-D-myo-inositol

80097. R82367
   D-Gluconic acid + 1-Phosphatidyl-1D-myo-inositol 4-phosphate <=> 6-Phospho-D-gluconate + 1-Phosphatidyl-D-myo-inositol

80098. R82454
   D-Gluconic acid + 1-Phosphatidyl-1D-myo-inositol 3-phosphate <=> 6-Phospho-D-gluconate + 1-Phosphatidyl-D-myo-inositol

80099. R82524
   D-Glycerate + 1-Phosphatidyl-1D-myo-inositol 4-phosphate <=> 3-Phospho-D-glycerate + 1-Phosphatidyl-D-myo-inositol

80100. R82578
   D-Glycerate + 1-Phosphatidyl-1D-myo-inositol 3-phosphate <=> 3-Phospho-D-glycerate + 1-Phosphatidyl-D-myo-inositol

80101. R82659
   L-Homoserine + 1-Phosphatidyl-1D-myo-inositol 4-phosphate <=> O-Phospho-L-homoserine + 1-Phosphatidyl-D-myo-inositol

80102. R82747
   L-Homoserine + 1-Phosphatidyl-1D-myo-inositol 3-phosphate <=> O-Phospho-L-homoserine + 1-Phosphatidyl-D-myo-inositol

80103. R82858
   N-Acetylneuraminate + 1-Phosphatidyl-1D-myo-inositol 4-phosphate <=> 1-Phosphatidyl-D-myo-inositol + N-Acetylneuraminate 9-phosphate

80104. R82945
   N-Acetylneuraminate + 1-Phosphatidyl-1D-myo-inositol 3-phosphate <=> 1-Phosphatidyl-D-myo-inositol + N-Acetylneuraminate 9-phosphate

80105. R83025
   Inosine + 1-Phosphatidyl-1D-myo-inositol 4-phosphate <=> IMP + 1-Phosphatidyl-D-myo-inositol

80106. R83079
   Inosine + 1-Phosphatidyl-1D-myo-inositol 3-phosphate <=> IMP + 1-Phosphatidyl-D-myo-inositol

80107. R83128
   Uridine + 1-Phosphatidyl-1D-myo-inositol 4-phosphate <=> UMP + 1-Phosphatidyl-D-myo-inositol

80108. R72807
   UMP + alpha,alpha'-Trehalose 6-phosphate <=> UDP + alpha,alpha-Trehalose

80109. R71151
   sn-Glycerol 3-phosphate + 1-alpha-D-{(1,4)-alpha-D-Glucosyl}(n-1)-alpha-D-glucopyranoside <=> alpha,alpha-Trehalose + alpha-D-Galactosyl-(1,1')-sn-glycerol 3-phosphate

80110. R71127
   sn-Glycerol 3-phosphate + beta-D-Galactosyl-beta-1,4-N-acetyl-D-glucosaminylglycopeptide <=> Glycopeptide + alpha-D-Galactosyl-(1,1')-sn-glycerol 3-phosphate

80111. R71129
   sn-Glycerol 3-phosphate + alpha-D-Galactosyl-1,3-beta-D-galactosyl-1,4-N-acetyl-D-glucosamine <=> N-Acetyllactosamine + alpha-D-Galactosyl-(1,1')-sn-glycerol 3-phosphate

80112. R71130
   sn-Glycerol 3-phosphate + alpha-D-Galactosyl-1,3-beta-D-galactosyl-1,4-N-acetyl-D-glucosaminyl-R <=> beta-D-Galactosyl-(1->4)-beta-N-acetyl-D-glucosaminyl-R + alpha-D-Galactosyl-(1,1')-sn-glycerol 3-phosphate

80113. R71134
   sn-Glycerol 3-phosphate + Gal-alpha1->3(Fuc-alpha1->2)Gal-beta1->3GlcNAc-beta1->3LacCer <=> alpha-D-Galactosyl-(1,1')-sn-glycerol 3-phosphate + Fuc-alpha1->2Gal-beta1->3GlcNAc-beta1->3Gal-beta1->4Glc-beta1-1'Cer

80114. R71135
   sn-Glycerol 3-phosphate + alpha-D-Mannosyl-beta-D-mannosyl-diacetylchitobiosyldiphosphodolichol <=> alpha-D-Mannosylchitobiosyldiphosphodolichol + alpha-D-Galactosyl-(1,1')-sn-glycerol 3-phosphate

80115. R74467
   Glycerol + alpha-D-Mannosyl-beta-D-mannosyl-diacetylchitobiosyldiphosphodolichol <=> alpha-D-Mannosylchitobiosyldiphosphodolichol + 3-beta-D-Galactosyl-sn-glycerol

80116. R76961
   Diacylglycerol + alpha-D-Mannosyl-beta-D-mannosyl-diacetylchitobiosyldiphosphodolichol <=> 1,2-Diacyl-3-beta-D-galactosyl-sn-glycerol + alpha-D-Mannosylchitobiosyldiphosphodolichol

80117. R76834
   Diacylglycerol + tRNA(Asp)-O-5''-beta-D-mannosylqueuosine <=> tRNA(Asp)-queuosine + 1,2-Diacyl-3-beta-D-galactosyl-sn-glycerol

80118. R74374
   Glycerol + tRNA(Asp)-O-5''-beta-D-mannosylqueuosine <=> tRNA(Asp)-queuosine + 3-beta-D-Galactosyl-sn-glycerol

80119. R78639
   Cellobiose + tRNA(Asp)-O-5''-beta-D-mannosylqueuosine <=> Galactomannan + tRNA(Asp)-queuosine

80120. R78640
   Cellobiose + tRNA(Asp)-O-5''-beta-D-mannosylqueuosine <=> Panose + tRNA(Asp)-queuosine

80121. R82127
   Isomaltose + tRNA(Asp)-O-5''-beta-D-mannosylqueuosine <=> Isomaltotriose + tRNA(Asp)-queuosine

80122. R82060
   Isomaltose + trans-Crocetin (beta-D-glucosyl) (beta-D-gentibiosyl) ester <=> Isomaltotriose + Bis(beta-D-glucosyl) crocetin

80123. R78313
   Cellobiose + Bis(beta-D-glucosyl) crocetin <=> D-Glucose + trans-Crocetin (beta-D-glucosyl) (beta-D-gentibiosyl) ester

80124. R78403
   Cellobiose + trans-Crocetin (beta-D-glucosyl) (beta-D-gentibiosyl) ester <=> Galactomannan + Bis(beta-D-glucosyl) crocetin

80125. R78404
   Cellobiose + trans-Crocetin (beta-D-glucosyl) (beta-D-gentibiosyl) ester <=> Panose + Bis(beta-D-glucosyl) crocetin

80126. R83452
   Pyridoxine + trans-Crocetin (beta-D-glucosyl) (beta-D-gentibiosyl) ester <=> 5'-O-beta-D-Glucosylpyridoxine + Bis(beta-D-glucosyl) crocetin

80127. R83816
   Amylopectin + Bis(beta-D-glucosyl) crocetin <=> Glycogen + trans-Crocetin (beta-D-glucosyl) (beta-D-gentibiosyl) ester

80128. R78844
   Cellobiose + Crocin <=> Galactomannan + trans-Crocetin (beta-D-glucosyl) (beta-D-gentibiosyl) ester

80129. R78845
   Cellobiose + Crocin <=> Panose + trans-Crocetin (beta-D-glucosyl) (beta-D-gentibiosyl) ester

80130. R82190
   Isomaltose + Crocin <=> Isomaltotriose + trans-Crocetin (beta-D-glucosyl) (beta-D-gentibiosyl) ester

80131. R83776
   Pyridoxine + Crocin <=> 5'-O-beta-D-Glucosylpyridoxine + trans-Crocetin (beta-D-glucosyl) (beta-D-gentibiosyl) ester

80132. R83810
   Amylopectin + trans-Crocetin (beta-D-glucosyl) (beta-D-gentibiosyl) ester <=> Glycogen + Crocin

80133. R78140
   Glycogen + beta-D-Galactoside <=> Panose + 6-(alpha-D-Mannosyl)-beta-D-mannosyl-R

80134. R78141
   Glycogen + beta-D-Galactoside <=> Polysaccharide + 6-(alpha-D-Mannosyl)-beta-D-mannosyl-R

80135. R78321
   Cellobiose + beta-D-Galactoside <=> D-Glucose + 6-(alpha-D-Mannosyl)-beta-D-mannosyl-R

80136. R78363
   Cellobiose + 6-(alpha-D-Mannosyl)-beta-D-mannosyl-R <=> beta-D-Galactoside + Galactomannan

80137. R74432
   Glycerol + alpha-D-Mannosyl-1,3-(R1)-beta-D-mannosyl-R2 <=> beta-D-Galactoside + 3-beta-D-Galactosyl-sn-glycerol

80138. R74366
   Glycerol + Maltohexaose <=> 3-beta-D-Galactosyl-sn-glycerol + Cellopentaose

80139. R74375
   Glycerol + 1,3-beta-D-Galactosyl-N-acetyl-D-glucosaminyl-1,3-beta-D-galactosyl-1,4-D-glucosylceramide <=> N-Acetyl-beta-D-glucosaminyl-(1->3)-beta-D-galactosyl-(1->4)-beta-D-glucosyl-(1<->1)-ceramide + 3-beta-D-Galactosyl-sn-glycerol

80140. R74386
   Glycerol + beta-D-Galactosyl-(1->4)-N-acetyl-beta-D-glucosaminyl-(1->3)-beta-D-galactosyl-(1->4)-beta-D-glucosyl-(1<->1)-ceramide <=> N-Acetyl-beta-D-glucosaminyl-(1->3)-beta-D-galactosyl-(1->4)-beta-D-glucosyl-(1<->1)-ceramide + 3-beta-D-Galactosyl-sn-glycerol

80141. R76838
   Diacylglycerol + 1,3-beta-D-Galactosyl-N-acetyl-D-glucosaminyl-1,3-beta-D-galactosyl-1,4-D-glucosylceramide <=> 1,2-Diacyl-3-beta-D-galactosyl-sn-glycerol + N-Acetyl-beta-D-glucosaminyl-(1->3)-beta-D-galactosyl-(1->4)-beta-D-glucosyl-(1<->1)-ceramide

80142. R76839
   Diacylglycerol + D-Galactosyl-N-acetyl-D-galactosaminyl-(N-acetylneuraminyl)-D-galactosyl-D-glucosylceramide <=> 1,2-Diacyl-3-beta-D-galactosyl-sn-glycerol + N-Acetyl-D-galactosaminyl-(N-acetylneuraminyl)-D-galactosyl-D-glucosylceramide

80143. R76842
   Diacylglycerol + (1->6)-beta-D-Galactosylgalactogen <=> Galactogen + 1,2-Diacyl-3-beta-D-galactosyl-sn-glycerol

80144. R74377
   Glycerol + (1->6)-beta-D-Galactosylgalactogen <=> Galactogen + 3-beta-D-Galactosyl-sn-glycerol

80145. R78142
   Glycogen + Galactogen <=> Panose + (1->6)-beta-D-Galactosylgalactogen

80146. R78143
   Glycogen + Galactogen <=> Polysaccharide + (1->6)-beta-D-Galactosylgalactogen

80147. R78322
   Cellobiose + Galactogen <=> D-Glucose + (1->6)-beta-D-Galactosylgalactogen

80148. R78646
   Cellobiose + (1->6)-beta-D-Galactosylgalactogen <=> Galactomannan + Galactogen

80149. R78170
   Glycogen + Nigerose <=> Panose + Galactogen

80150. R78171
   Glycogen + Nigerose <=> Polysaccharide + Galactogen

80151. R78336
   Cellobiose + Nigerose <=> D-Glucose + Galactogen

80152. R78518
   Cellobiose + Galactogen <=> Galactomannan + Nigerose

80153. R78520
   Cellobiose + Galactogen <=> Panose + Nigerose

80154. R78581
   Cellobiose + Laminarin <=> Galactomannan + Nigerose

80155. R78582
   Cellobiose + Laminarin <=> Panose + Nigerose

80156. R78598
   Cellobiose + Nigerose <=> D-Glucose + Galactomannan

80157. R77633
   5'-Phosphomononucleotide + alpha-D-Glucose 3-phosphate <=> D-Glucose + NDP

80158. R78278
   Glycerone + alpha-D-Glucose 3-phosphate <=> D-Glucose + Glycerone phosphate

80159. R78253
   Glycerone + Dihydrostreptomycin 6,3''-bis-phosphate <=> Glycerone phosphate + Dihydrostreptomycin 3''-phosphate

80160. R78254
   Glycerone + N-Acetyl-D-glucosamine 1,6-bisphosphate <=> Glycerone phosphate + N-Acetyl-D-glucosamine 6-phosphate

80161. R78255
   Glycerone + L-Fucose 1-phosphate <=> Glycerone phosphate + L-Rhamnose

80162. R78256
   Glycerone + Uridine 2'-phosphate <=> Glycerone phosphate + Uridine

80163. R78258
   Glycerone + Cytidine 2'-phosphate <=> Glycerone phosphate + Cytidine

80164. R78262
   Glycerone + Shikimate 3-phosphate <=> Glycerone phosphate + Shikimate

80165. R78263
   Glycerone + Streptamine phosphate <=> Glycerone phosphate + Streptamine

80166. R78264
   Glycerone + (6S)-6beta-Hydroxy-1,4,5,6-tetrahydronicotinamide-adenine dinucleotide phosphate <=> Glycerone phosphate + (6S)-6beta-Hydroxy-1,4,5,6-tetrahydronicotinamide-adenine dinucleotide

80167. R78265
   Glycerone + 2,3,2'3'-Tetrakis(3-hydroxytetradecanoyl)-D-glucosaminyl-1,6-beta-D-glucosamine 1,4'-bisphosphate <=> Glycerone phosphate + Lipid A disaccharide

80168. R78266
   Glycerone + Kanamycin A 3'-phosphate <=> Glycerone phosphate + Kanamycin A

80169. R78267
   Glycerone + 3-Phospho-D-erythronate <=> Glycerone phosphate + Threonate

80170. R78268
   Glycerone + 5-Phosphonooxy-L-lysine <=> Glycerone phosphate + L-Hydroxylysine

80171. R78269
   Glycerone + Nucleoside 2'-phosphate <=> Glycerone phosphate + Nucleoside

80172. R78270
   Glycerone + Streptamine 4-phosphate <=> Glycerone phosphate + Streptamine

80173. R78271
   Glycerone + 3'-Phosphopolynucleotide <=> tRNA + Glycerone phosphate

80174. R78272
   Glycerone + 2'-Phosphoadenylylsulfate <=> Glycerone phosphate + Adenylyl sulfate

80175. R78273
   Glycerone + 3-(ADP)-2-phosphoglycerate <=> Glycerone phosphate + 3-(ADP)-glycerate

80176. R78274
   Glycerone + Streptomycin 3''-phosphate <=> Glycerone phosphate + Streptomycin

80177. R78275
   Glycerone + alpha-D-Xylose 1-phosphate <=> Glycerone phosphate + D-Xylose

80178. R78276
   Glycerone + D-Galactosamine 1-phosphate <=> Glycerone phosphate + D-Glucosamine

80179. R78277
   Glycerone + Oleandomycin 2'-O-phosphate <=> Glycerone phosphate + Oleandomycin

80180. R78279
   Glycerone + 2-Deoxystreptamine phospahte <=> Glycerone phosphate + 2-Deoxystreptamine

80181. R78280
   Glycerone + Adenosine 2',5'-bisphosphate <=> AMP + Glycerone phosphate

80182. R78281
   Glycerone + N-Acetyl-D-glucosamine 1-phosphate <=> Glycerone phosphate + N-Acetyl-D-glucosamine

80183. R78282
   Glycerone + 2-Deoxystreptamine 4-phosphate <=> Glycerone phosphate + 2-Deoxystreptamine

80184. R78283
   Glycerone + S-Methyl-5-thio-D-ribose 1-phosphate <=> Glycerone phosphate + 5-Methylthio-D-ribose

80185. R78284
   Glycerone + Dihydrostreptomycin 3''-phosphate <=> Glycerone phosphate + Dihydrostreptomycin

80186. R78286
   Glycerone + 1D-myo-Inositol 1,3,4,6-tetrakisphosphate <=> Glycerone phosphate + 1D-myo-Inositol 1,3,4-trisphosphate

80187. R78287
   Glycerone + Coenzyme B <=> Glycerone phosphate + 7-Mercaptoheptanoylthreonine

80188. R78288
   Glycerone + 1-Phosphatidyl-D-myo-inositol 4,5-bisphosphate <=> Glycerone phosphate + 1-Phosphatidyl-1D-myo-inositol 4-phosphate

80189. R78289
   Glycerone + 1-Phosphatidyl-D-myo-inositol 4,5-bisphosphate <=> Glycerone phosphate + 1-Phosphatidyl-1D-myo-inositol 3-phosphate

80190. R78290
   Glycerone + 3'-Deoxydihydrostreptomycin 6,3''-bis-phosphate <=> Glycerone phosphate + 3'-Deoxydihydrostreptomycin 6-phosphate

80191. R78291
   Glycerone + 3'-Deoxydihydrostreptomycin 6,3''-bis-phosphate <=> Glycerone phosphate + 3'-Deoxydihydrostreptomycin 3''-phosphate

80192. R78292
   Glycerone + 3'-Deoxydihydrostreptomycin 3''-phosphate <=> Glycerone phosphate + 3'-Deoxydihydrostreptomycin

80193. R78293
   Glycerone + 1D-1-Guanidino-3-amino-1,3-dideoxy-scyllo-inositol 4-phosphate <=> Glycerone phosphate + 1D-1-Guanidino-3-amino-1,3-dideoxy-scyllo-inositol

80194. R78294
   Glycerone + 3'-Phosphoadenylylselenate <=> Glycerone phosphate + Adenylylselenate

80195. R78295
   Glycerone + 3'-CMP <=> Glycerone phosphate + Cytidine

80196. R78296
   Glycerone + Phosphatidylinositol-3,4,5-trisphosphate <=> Glycerone phosphate + 1-Phosphatidyl-D-myo-inositol 4,5-bisphosphate

80197. R78297
   Glycerone + Phosphatidylinositol-3,4,5-trisphosphate <=> Glycerone phosphate + 1-Phosphatidyl-1D-myo-inositol 3,5-bisphosphate

80198. R78298
   Glycerone + Guanosine 3'-phosphate <=> Glycerone phosphate + Guanosine

80199. R78299
   Glycerone + Adenosyl cobinamide phosphate <=> Glycerone phosphate + Adenosyl cobinamide

80200. R78300
   Glycerone + Clindamycin phosphate <=> Glycerone phosphate + Clindamycin

80201. R78301
   Glycerone + N1-Amidinostreptamine 6-phosphate <=> Glycerone phosphate + 1D-1-Guanidino-3-amino-1,3-dideoxy-scyllo-inositol

80202. R78302
   Glycerone + D-glycero-beta-D-manno-Heptose 1,7-bisphosphate <=> Glycerone phosphate + D-glycero-beta-D-manno-Heptose 7-phosphate

80203. R78303
   Glycerone + 1-Phosphatidyl-1D-myo-inositol 3,5-bisphosphate <=> Glycerone phosphate + 1-Phosphatidyl-1D-myo-inositol 3-phosphate

80204. R78304
   Glycerone + L-Threonine O-3-phosphate <=> Glycerone phosphate + L-Threonine

80205. R78305
   Glycerone + Nicotinic acid adenine dinucleotide phosphate <=> Glycerone phosphate + Deamino-NAD+

80206. R126769
   H2O + Palmitoylglycerone phosphate <=> Glycerone phosphate + Hexadecanoic acid

80207. R126863
   H2O + Acylglycerone phosphate <=> Carboxylate + Glycerone phosphate

80208. R127644
   Orthophosphate + Glycerone <=> H2O + Glycerone phosphate

80209. R130866
   H2O + 3-Hydroxy-5-phosphonooxypentane-2,4-dione <=> Acetate + Glycerone phosphate

80210. R131960
   Sorbose 1-phosphate <=> Glycerone phosphate + D-Glyceraldehyde

80211. R131964
   Erythrulose 1-phosphate <=> Formaldehyde + Glycerone phosphate

80212. R132085
   Glycerone phosphate + 2-Hydroxy-3-oxopropane-1-sulfonate <=> 6-Deoxy-6-sulfo-D-fructose 1-phosphate

80213. R85727
   dAMP + 6-Deoxy-6-sulfo-D-fructose <=> Deoxyadenosine + 6-Deoxy-6-sulfo-D-fructose 1-phosphate

80214. R86354
   dGMP + 6-Deoxy-6-sulfo-D-fructose <=> Deoxyguanosine + 6-Deoxy-6-sulfo-D-fructose 1-phosphate

80215. R86893
   dTMP + 6-Deoxy-6-sulfo-D-fructose <=> Thymidine + 6-Deoxy-6-sulfo-D-fructose 1-phosphate

80216. R87208
   dUMP + 6-Deoxy-6-sulfo-D-fructose <=> Deoxyuridine + 6-Deoxy-6-sulfo-D-fructose 1-phosphate

80217. R88791
   Phosphatidate + 6-Deoxy-6-sulfo-D-fructose <=> Diacylglycerol + 6-Deoxy-6-sulfo-D-fructose 1-phosphate

80218. R76723
   Diacylglycerol + Nicotinate D-ribonucleotide <=> Phosphatidate + Nicotinate D-ribonucleoside

80219. R76728
   Diacylglycerol + L-Fuculose 1-phosphate <=> Phosphatidate + L-Rhamnulose

80220. R76729
   Diacylglycerol + L-Histidinol phosphate <=> Phosphatidate + L-Histidinol

80221. R76730
   Diacylglycerol + O-Phospho-L-homoserine <=> L-Homoserine + Phosphatidate

80222. R76169
   GMP + O-Phospho-L-homoserine <=> GDP + L-Homoserine

80223. R76419
   Glycolate + O-Phospho-L-homoserine <=> L-Homoserine + 2-Phosphoglycolate

80224. R77342
   5'-Phosphomononucleotide + L-Homoserine <=> Nucleoside + O-Phospho-L-homoserine

80225. R75777
   N-Acetyl-D-glucosamine + 3'-Ribonucleotide <=> N-Acetyl-D-glucosamine 6-phosphate + Nucleoside

80226. R75757
   N-Acetyl-D-glucosamine + Phytic acid <=> N-Acetyl-D-glucosamine 6-phosphate + 1D-myo-Inositol 1,3,4,5,6-pentakisphosphate

80227. R75645
   IMP + 1-Diphosinositol pentakisphosphate <=> ITP + 1D-myo-Inositol 1,3,4,5,6-pentakisphosphate

80228. R76191
   GMP + 1D-myo-Inositol 1,3,4,5,6-pentakisphosphate <=> GDP + 1D-myo-Inositol 1,3,4,5-tetrakisphosphate

80229. R76220
   GMP + 1D-myo-Inositol 1,3,4,5-tetrakisphosphate <=> GDP + 1D-myo-Inositol 1,3,4-trisphosphate

80230. R75776
   N-Acetyl-D-glucosamine + 1D-myo-Inositol 1,3,4-trisphosphate <=> N-Acetyl-D-glucosamine 6-phosphate + D-myo-Inositol 3,4-bisphosphate

80231. R76226
   GMP + 1D-myo-Inositol 1,3,4-trisphosphate <=> GDP + D-myo-Inositol 3,4-bisphosphate

80232. R76469
   Glycolate + 1D-myo-Inositol 1,3,4-trisphosphate <=> 2-Phosphoglycolate + D-myo-Inositol 3,4-bisphosphate

80233. R76801
   Diacylglycerol + 1D-myo-Inositol 1,3,4-trisphosphate <=> Phosphatidate + D-myo-Inositol 3,4-bisphosphate

80234. R77143
   Hydroxypyruvate + 1D-myo-Inositol 1,3,4-trisphosphate <=> 3-Phosphonooxypyruvate + D-myo-Inositol 3,4-bisphosphate

80235. R77123
   Hydroxypyruvate + 1D-myo-Inositol 3,4,5,6-tetrakisphosphate <=> 1D-myo-Inositol 1,3,4-trisphosphate + 3-Phosphonooxypyruvate

80236. R75842
   N-Acetyl-D-glucosamine + 1D-myo-Inositol 1,3,4,6-tetrakisphosphate <=> N-Acetyl-D-glucosamine 6-phosphate + 1D-myo-Inositol 1,3,4-trisphosphate

80237. R76204
   GMP + 1D-myo-Inositol 3,4,5,6-tetrakisphosphate <=> GDP + 1D-myo-Inositol 1,3,4-trisphosphate

80238. R76297
   GMP + 1D-myo-Inositol 1,3,4,6-tetrakisphosphate <=> GDP + 1D-myo-Inositol 1,3,4-trisphosphate

80239. R76449
   Glycolate + 1D-myo-Inositol 3,4,5,6-tetrakisphosphate <=> 2-Phosphoglycolate + 1D-myo-Inositol 1,3,4-trisphosphate

80240. R76463
   Glycolate + 1D-myo-Inositol 1,3,4,5-tetrakisphosphate <=> 2-Phosphoglycolate + 1D-myo-Inositol 1,3,4-trisphosphate

80241. R76535
   Glycolate + 1D-myo-Inositol 1,3,4,6-tetrakisphosphate <=> 2-Phosphoglycolate + 1D-myo-Inositol 1,3,4-trisphosphate

80242. R76771
   Diacylglycerol + 1D-myo-Inositol 3,4,5,6-tetrakisphosphate <=> Phosphatidate + 1D-myo-Inositol 1,3,4-trisphosphate

80243. R76793
   Diacylglycerol + 1D-myo-Inositol 1,3,4,5-tetrakisphosphate <=> Phosphatidate + 1D-myo-Inositol 1,3,4-trisphosphate

80244. R76910
   Diacylglycerol + 1D-myo-Inositol 1,3,4,6-tetrakisphosphate <=> Phosphatidate + 1D-myo-Inositol 1,3,4-trisphosphate

80245. R77137
   Hydroxypyruvate + 1D-myo-Inositol 1,3,4,5-tetrakisphosphate <=> 1D-myo-Inositol 1,3,4-trisphosphate + 3-Phosphonooxypyruvate

80246. R77206
   Hydroxypyruvate + 1D-myo-Inositol 1,3,4,6-tetrakisphosphate <=> 1D-myo-Inositol 1,3,4-trisphosphate + 3-Phosphonooxypyruvate

80247. R77555
   5'-Phosphomononucleotide + 1D-myo-Inositol 3,4,5,6-tetrakisphosphate <=> NDP + 1D-myo-Inositol 1,3,4-trisphosphate

80248. R77571
   5'-Phosphomononucleotide + 1D-myo-Inositol 1,3,4,5-tetrakisphosphate <=> NDP + 1D-myo-Inositol 1,3,4-trisphosphate

80249. R77576
   5'-Phosphomononucleotide + 1D-myo-Inositol 1,3,4-trisphosphate <=> NDP + D-myo-Inositol 1,3-bisphosphate

80250. R78596
   Cellobiose + 1D-myo-Inositol 1,3,4-trisphosphate <=> Maltose 6'-phosphate + D-myo-Inositol 1,3-bisphosphate

80251. R78387
   Cellobiose + 2-O-(6-Phospho-alpha-mannosyl)-D-glycerate <=> Maltose 6'-phosphate + 2(alpha-D-Mannosyl)-D-glycerate

80252. R78443
   Cellobiose + 4-O-Phospho-alpha-Kdo-(2->6)-lipid IVA <=> Maltose 6'-phosphate + 3-Deoxy-D-manno-octulosonyl-lipid IV(A)

80253. R78456
   Cellobiose + 3-Dehydro-D-glucose 6-phosphate <=> Maltose 6'-phosphate + 3-Keto-beta-D-galactose

80254. R78457
   Cellobiose + Phospho-anandamide <=> Maltose 6'-phosphate + Anandamide

80255. R78462
   alpha-Maltose 1-phosphate <=> Maltose 6'-phosphate

80256. R78463
   Cellobiose + UDP-N-acetyl-alpha-D-glucosamine 3'-phosphate <=> UDP-N-acetyl-alpha-D-glucosamine|UDP-N-acetyl-D-glucosamine|UDP-N-acetylglucosamine| + Maltose 6'-phosphate

80257. R78476
   Cellobiose + 6-Phospho-D-glucosaminate <=> Maltose 6'-phosphate + 2-Amino-2-deoxy-D-gluconate

80258. R78495
   Cellobiose + (4S)-4-Hydroxy-5-phosphonooxypentane-2,3-dione <=> Maltose 6'-phosphate + (4S)-4,5-Dihydroxypentan-2,3-dione

80259. R78499
   Cellobiose + 6-Phospho-D-gluconate <=> D-Gluconic acid + Maltose 6'-phosphate

80260. R78501
   Cellobiose + D-Glucosamine 6-phosphate <=> D-Glucosamine + Maltose 6'-phosphate

80261. R78502
   Cellobiose + D-Fructose 1,6-bisphosphate <=> D-Fructose 1-phosphate + Maltose 6'-phosphate

80262. R78503
   Cellobiose + dAMP <=> Deoxyadenosine + Maltose 6'-phosphate

80263. R78504
   Cellobiose + dGMP <=> Deoxyguanosine + Maltose 6'-phosphate

80264. R78505
   Cellobiose + dTMP <=> Thymidine + Maltose 6'-phosphate

80265. R77336
   5'-Phosphomononucleotide + Thymidine <=> dTMP + Nucleoside

80266. R77282
   5'-Phosphomononucleotide + dTMP <=> dTDP + Nucleoside

80267. R77281
   5'-Phosphomononucleotide + dTDP <=> dTTP + Nucleoside

80268. R77761
   3'-Phosphooligonucleotide + dTDP <=> dTTP + 3'-Phosphopolynucleotide

80269. R77759
   3'-Phosphooligonucleotide + dGMP <=> dGDP + 3'-Phosphopolynucleotide

80270. R77763
   3'-Phosphooligonucleotide + dTMP <=> dTDP + 3'-Phosphopolynucleotide

80271. R77765
   3'-Phosphooligonucleotide + dUMP <=> dUDP + 3'-Phosphopolynucleotide

80272. R77283
   5'-Phosphomononucleotide + dUMP <=> Nucleoside + dUDP

80273. R77324
   5'-Phosphomononucleotide + dUDP <=> dUTP + Nucleoside

80274. R77852
   3'-Phosphooligonucleotide + dUDP <=> dUTP + 3'-Phosphopolynucleotide

80275. R77767
   3'-Phosphooligonucleotide + Deoxyuridine <=> dUMP + 3'-Phosphopolynucleotide

80276. R77769
   3'-Phosphooligonucleotide + Pyridoxamine <=> Pyridoxamine phosphate + 3'-Phosphopolynucleotide

80277. R77771
   3'-Phosphooligonucleotide + Sphingosine <=> 3'-Phosphopolynucleotide + Sphingosine 1-phosphate

80278. R77773
   3'-Phosphooligonucleotide + D-Glucosamine <=> D-Glucosamine 6-phosphate + 3'-Phosphopolynucleotide

80279. R77775
   3'-Phosphooligonucleotide + Deoxyguanosine <=> dGMP + 3'-Phosphopolynucleotide

80280. R77779
   3'-Phosphooligonucleotide + NDP <=> Nucleoside triphosphate + 3'-Phosphopolynucleotide

80281. R77531
   5'-Phosphomononucleotide + Guanosine 3',5'-bis(diphosphate) <=> GDP + Nucleoside triphosphate

80282. R77534
   5'-Phosphomononucleotide + XDP <=> Nucleoside triphosphate + Xanthosine

80283. R77559
   5'-Phosphomononucleotide + Xanthosine 5'-phosphate <=> NDP + Xanthosine

80284. R77965
   3'-Phosphooligonucleotide + Xanthosine <=> Xanthosine 5'-phosphate + 3'-Phosphopolynucleotide

80285. R77785
   3'-Phosphooligonucleotide + 2-Deoxy-D-glucose <=> 3'-Phosphopolynucleotide + 2-Deoxy-D-glucose 6-phosphate

80286. R77787
   3'-Phosphooligonucleotide + N-Acylneuraminate <=> N-Acylneuraminate 9-phosphate + 3'-Phosphopolynucleotide

80287. R77294
   5'-Phosphomononucleotide + N-Acylneuraminate <=> Nucleoside + N-Acylneuraminate 9-phosphate

80288. R77511
   5'-Phosphomononucleotide + N-Acylneuraminate 9-phosphate <=> NDP + N-Acylneuraminate

80289. R76151
   GMP + NDP <=> GTP + Nucleoside

80290. R75811
   N-Acetyl-D-glucosamine + Nucleoside 2'-phosphate <=> N-Acetyl-D-glucosamine 6-phosphate + Nucleoside

80291. R75758
   N-Acetyl-D-glucosamine + 6-Phospho-2-dehydro-D-gluconate <=> N-Acetyl-D-glucosamine 6-phosphate + 2-Dehydro-D-galactonate

80292. R76044
   GMP + 2-Dehydro-D-galactonate <=> Guanosine + 6-Phospho-2-dehydro-D-gluconate

80293. R76207
   GMP + 6-Phospho-2-dehydro-D-gluconate <=> GDP + 2-Dehydro-D-galactonate

80294. R76452
   Glycolate + 6-Phospho-2-dehydro-D-gluconate <=> 2-Phosphoglycolate + 2-Dehydro-D-galactonate

80295. R76774
   Diacylglycerol + 6-Phospho-2-dehydro-D-gluconate <=> Phosphatidate + 2-Dehydro-D-galactonate

80296. R77126
   Hydroxypyruvate + 6-Phospho-2-dehydro-D-gluconate <=> 3-Phosphonooxypyruvate + 2-Dehydro-D-galactonate

80297. R77125
   Hydroxypyruvate + Phytic acid <=> 1D-myo-Inositol 1,3,4,5,6-pentakisphosphate + 3-Phosphonooxypyruvate

80298. R76192
   GMP + 1D-myo-Inositol 1,3,4,5,6-pentakisphosphate <=> GDP + 1D-myo-Inositol 1,3,4,6-tetrakisphosphate

80299. R76438
   Glycolate + 1D-myo-Inositol 1,3,4,5,6-pentakisphosphate <=> 2-Phosphoglycolate + 1D-myo-Inositol 1,3,4,6-tetrakisphosphate

80300. R76754
   Diacylglycerol + 1D-myo-Inositol 1,3,4,5,6-pentakisphosphate <=> Phosphatidate + 1D-myo-Inositol 1,3,4,6-tetrakisphosphate

80301. R77544
   5'-Phosphomononucleotide + 1D-myo-Inositol 1,3,4,5,6-pentakisphosphate <=> NDP + 1D-myo-Inositol 1,3,4,6-tetrakisphosphate

80302. R77652
   5'-Phosphomononucleotide + 1D-myo-Inositol 1,3,4,6-tetrakisphosphate <=> NDP + 1D-myo-Inositol 1,3,4-trisphosphate

80303. R77577
   5'-Phosphomononucleotide + 1D-myo-Inositol 1,3,4-trisphosphate <=> NDP + D-myo-Inositol 3,4-bisphosphate

80304. R78597
   Cellobiose + 1D-myo-Inositol 1,3,4-trisphosphate <=> Maltose 6'-phosphate + D-myo-Inositol 3,4-bisphosphate

80305. R78506
   Cellobiose + dUMP <=> Deoxyuridine + Maltose 6'-phosphate

80306. R78507
   Cellobiose + Sedoheptulose 1,7-bisphosphate <=> Maltose 6'-phosphate + Sedoheptulose 1-phosphate

80307. R78508
   Cellobiose + Sedoheptulose 1,7-bisphosphate <=> Maltose 6'-phosphate + Sedoheptulose 7-phosphate

80308. R78509
   Cellobiose + Deoxyribonucleotide <=> Deoxynucleoside + Maltose 6'-phosphate

80309. R77130
   Hydroxypyruvate + Deoxynucleoside 3'-phosphate <=> Deoxynucleoside + 3-Phosphonooxypyruvate

80310. R77386
   5'-Phosphomononucleotide + Deoxynucleoside <=> Deoxyribonucleotide + Nucleoside

80311. R77296
   5'-Phosphomononucleotide + Deoxyribonucleotide <=> Nucleoside + Deoxynucleoside diphosphate

80312. R77404
   5'-Phosphomononucleotide + Deoxynucleoside diphosphate <=> Deoxynucleoside triphosphate + Nucleoside

80313. R78013
   3'-Phosphooligonucleotide + Deoxynucleoside diphosphate <=> Deoxynucleoside triphosphate + 3'-Phosphopolynucleotide

80314. R77789
   3'-Phosphooligonucleotide + beta-D-Galactoside <=> 3'-Phosphopolynucleotide + 6-Phospho-beta-D-galactoside

80315. R77791
   3'-Phosphooligonucleotide + Deoxyribonucleotide <=> 3'-Phosphopolynucleotide + Deoxynucleoside diphosphate

80316. R77793
   3'-Phosphooligonucleotide + 3-Dehydro-L-gulonate <=> 3'-Phosphopolynucleotide + 3-Dehydro-L-gulonate 6-phosphate

80317. R77794
   3'-Phosphooligonucleotide + 3-Dehydro-L-gulonate <=> RNA + 3-Dehydro-L-gulonate 6-phosphate

80318. R79628
   3-Phospho-D-glycerate + 3-Dehydro-L-gulonate <=> D-Glycerate + 3-Dehydro-L-gulonate 6-phosphate

80319. R80027
   D-Ribulose 5-phosphate + 3-Dehydro-L-gulonate <=> Ribulose + 3-Dehydro-L-gulonate 6-phosphate

80320. R80956
   Thymidine + 3-Dehydro-L-gulonate 6-phosphate <=> dTMP + 3-Dehydro-L-gulonate

80321. R77500
   5'-Phosphomononucleotide + dTMP <=> Thymidine + NDP

80322. R77876
   3'-Phosphooligonucleotide + Thymidine <=> dTMP + 3'-Phosphopolynucleotide

80323. R77795
   3'-Phosphooligonucleotide + alpha-D-Ribose 1-phosphate <=> D-Ribose 1,5-bisphosphate + 3'-Phosphopolynucleotide

80324. R76175
   GMP + D-Ribose 1,5-bisphosphate <=> GDP + alpha-D-Ribose 1-phosphate

80325. R76425
   Glycolate + D-Ribose 1,5-bisphosphate <=> alpha-D-Ribose 1-phosphate + 2-Phosphoglycolate

80326. R76736
   Diacylglycerol + D-Ribose 1,5-bisphosphate <=> Phosphatidate + alpha-D-Ribose 1-phosphate

80327. R76731
   Diacylglycerol + D-Arabinose 5-phosphate <=> Phosphatidate + L-Arabinose

80328. R76732
   Diacylglycerol + Sphinganine 1-phosphate <=> Phosphatidate + Sphinganine

80329. R76733
   Diacylglycerol + Streptidine 6-phosphate <=> Phosphatidate + Streptidine

80330. R76734
   Diacylglycerol + Streptomycin 6-phosphate <=> Streptomycin + Phosphatidate

80331. R75821
   N-Acetyl-D-glucosamine + Streptomycin 3''-phosphate <=> N-Acetyl-D-glucosamine 6-phosphate + Streptomycin

80332. R75760
   N-Acetyl-D-glucosamine + beta-D-Fructose 2,6-bisphosphate <=> N-Acetyl-D-glucosamine 6-phosphate + beta-D-Fructose 2-phosphate

80333. R76042
   GMP + beta-D-Fructose 2-phosphate <=> Guanosine + beta-D-Fructose 2,6-bisphosphate

80334. R75945
   GMP + N-Acetylneuraminate <=> Guanosine + N-Acetylneuraminate 9-phosphate

80335. R75947
   GMP + Xylitol <=> Guanosine + D-Ribitol 5-phosphate

80336. R75949
   GMP + Erythritol <=> Guanosine + D-Erythritol 4-phosphate

80337. R75814
   N-Acetyl-D-glucosamine + D-Erythritol 4-phosphate <=> N-Acetyl-D-glucosamine 6-phosphate + Erythritol

80338. R75763
   N-Acetyl-D-glucosamine + 1-Acyl-sn-glycerol 3-phosphate <=> N-Acetyl-D-glucosamine 6-phosphate + 1-Acylglycerol

80339. R75996
   GMP + 1-Acylglycerol <=> Guanosine + 1-Acyl-sn-glycerol 3-phosphate

80340. R75951
   GMP + Thiamin monophosphate <=> Thiamin diphosphate + Guanosine

80341. R75952
   GMP + 3-Deoxy-D-manno-octulosonate <=> Guanosine + 3-Deoxy-D-manno-octulosonate 8-phosphate

80342. R75793
   N-Acetyl-D-glucosamine + 3-Deoxy-D-manno-octulosonate 8-phosphate <=> N-Acetyl-D-glucosamine 6-phosphate + 3-Deoxy-D-manno-octulosonate

80343. R76247
   GMP + 3-Deoxy-D-manno-octulosonate 8-phosphate <=> GDP + 3-Deoxy-D-manno-octulosonate

80344. R76488
   Glycolate + 3-Deoxy-D-manno-octulosonate 8-phosphate <=> 2-Phosphoglycolate + 3-Deoxy-D-manno-octulosonate

80345. R76832
   Diacylglycerol + 3-Deoxy-D-manno-octulosonate 8-phosphate <=> Phosphatidate + 3-Deoxy-D-manno-octulosonate

80346. R77159
   Hydroxypyruvate + 3-Deoxy-D-manno-octulosonate 8-phosphate <=> 3-Deoxy-D-manno-octulosonate + 3-Phosphonooxypyruvate

80347. R77308
   5'-Phosphomononucleotide + 3-Deoxy-D-manno-octulosonate <=> Nucleoside + 3-Deoxy-D-manno-octulosonate 8-phosphate

80348. R77600
   5'-Phosphomononucleotide + 3-Deoxy-D-manno-octulosonate 8-phosphate <=> NDP + 3-Deoxy-D-manno-octulosonate

80349. R77819
   3'-Phosphooligonucleotide + 3-Deoxy-D-manno-octulosonate <=> 3'-Phosphopolynucleotide + 3-Deoxy-D-manno-octulosonate 8-phosphate

80350. R77797
   3'-Phosphooligonucleotide + N-Acyl-D-mannosamine <=> N-Acyl-D-mannosamine 6-phosphate + 3'-Phosphopolynucleotide

80351. R77799
   3'-Phosphooligonucleotide + 2-Phospho-D-glycerate <=> 2,3-Bisphospho-D-glycerate + 3'-Phosphopolynucleotide

80352. R76187
   GMP + 2,3-Bisphospho-D-glycerate <=> GDP + 2-Phospho-D-glycerate

80353. R76433
   Glycolate + 2,3-Bisphospho-D-glycerate <=> 2-Phospho-D-glycerate + 2-Phosphoglycolate

80354. R76749
   Diacylglycerol + 2,3-Bisphospho-D-glycerate <=> Phosphatidate + 2-Phospho-D-glycerate

80355. R76741
   Diacylglycerol + Dihydrostreptomycin 6-phosphate <=> Phosphatidate + Dihydrostreptomycin

80356. R76744
   Diacylglycerol + alpha-D-Glucose 1,6-bisphosphate <=> D-Glucose 6-phosphate + Phosphatidate

80357. R76753
   Diacylglycerol + 1D-myo-Inositol 1,3,4,5,6-pentakisphosphate <=> Phosphatidate + 1D-myo-Inositol 1,3,4,5-tetrakisphosphate

80358. R76437
   Glycolate + 1D-myo-Inositol 1,3,4,5,6-pentakisphosphate <=> 2-Phosphoglycolate + 1D-myo-Inositol 1,3,4,5-tetrakisphosphate

80359. R77543
   5'-Phosphomononucleotide + 1D-myo-Inositol 1,3,4,5,6-pentakisphosphate <=> NDP + 1D-myo-Inositol 1,3,4,5-tetrakisphosphate

80360. R78552
   Cellobiose + 1D-myo-Inositol 1,3,4,5,6-pentakisphosphate <=> 1D-myo-Inositol 1,3,4,5-tetrakisphosphate + Maltose 6'-phosphate

80361. R78587
   Cellobiose + 1D-myo-Inositol 1,3,4,5-tetrakisphosphate <=> 1D-myo-Inositol 1,3,4-trisphosphate + Maltose 6'-phosphate

80362. R78565
   Cellobiose + 1D-myo-Inositol 3,4,5,6-tetrakisphosphate <=> 1D-myo-Inositol 1,3,4-trisphosphate + Maltose 6'-phosphate

80363. R78721
   Cellobiose + 1D-myo-Inositol 1,3,4,6-tetrakisphosphate <=> 1D-myo-Inositol 1,3,4-trisphosphate + Maltose 6'-phosphate

80364. R79009
   Ethanolamine + 1D-myo-Inositol 3,4,5,6-tetrakisphosphate <=> Ethanolamine phosphate + 1D-myo-Inositol 1,3,4-trisphosphate

80365. R79027
   Ethanolamine + 1D-myo-Inositol 1,3,4,5-tetrakisphosphate <=> Ethanolamine phosphate + 1D-myo-Inositol 1,3,4-trisphosphate

80366. R79033
   Ethanolamine + 1D-myo-Inositol 1,3,4-trisphosphate <=> Ethanolamine phosphate + D-myo-Inositol 1,3-bisphosphate

80367. R79161
   Ethanolamine + 1-Phosphatidyl-1D-myo-inositol 3,5-bisphosphate <=> Phosphatidylethanolamine + D-myo-Inositol 1,3-bisphosphate

80368. R79347
   N-Acylsphingosine + 1D-myo-Inositol 1,3,4-trisphosphate <=> Ceramide 1-phosphate + D-myo-Inositol 1,3-bisphosphate

80369. R79194
   N-Acylsphingosine + 2-O-(6-Phospho-alpha-mannosyl)-D-glycerate <=> Ceramide 1-phosphate + 2(alpha-D-Mannosyl)-D-glycerate

80370. R79225
   N-Acylsphingosine + 4-O-Phospho-alpha-Kdo-(2->6)-lipid IVA <=> Ceramide 1-phosphate + 3-Deoxy-D-manno-octulosonyl-lipid IV(A)

80371. R79234
   N-Acylsphingosine + 3-Dehydro-D-glucose 6-phosphate <=> Ceramide 1-phosphate + 3-Keto-beta-D-galactose

80372. R79235
   N-Acylsphingosine + Phospho-anandamide <=> Ceramide 1-phosphate + Anandamide

80373. R79238
   N-Acylsphingosine + alpha-Maltose 1-phosphate <=> Cellobiose + Ceramide 1-phosphate

80374. R78152
   Glycogen + Cellobiose <=> Polysaccharide + Galactomannan

80375. R78145
   Glycogen + Pyridoxine <=> Polysaccharide + 5'-O-beta-D-Glucosylpyridoxine

80376. R78144
   Glycogen + Pyridoxine <=> Panose + 5'-O-beta-D-Glucosylpyridoxine

80377. R78323
   Cellobiose + Pyridoxine <=> D-Glucose + 5'-O-beta-D-Glucosylpyridoxine

80378. R82034
   Isomaltose + Pyridoxine <=> D-Glucose + 5'-O-beta-D-Glucosylpyridoxine

80379. R83422
   Pyridoxine + Flavonol 3-O-beta-D-glucosyl-(1->2)-beta-D-glucoside <=> Flavonol 3-O-D-galactoside + 5'-O-beta-D-Glucosylpyridoxine

80380. R87580
   Zeatin + Flavonol 3-O-beta-D-glucosyl-(1->2)-beta-D-glucoside <=> O-beta-D-Glucosylzeatin + Flavonol 3-O-D-galactoside

80381. R87581
   Zeatin + Gal-alpha1->3Gal-beta1->4Glc-beta1->1'Cer <=> beta-D-Galactosyl-(1->4)-beta-D-glucosyl-(1<->1)-ceramide + O-beta-D-Glucosylzeatin

80382. R84132
   Sphingosine + alpha-D-Galactosyl-(1->4)-beta-D-galactosyl-(1->4)-beta-D-glucosyl-(1<->1)-ceramide <=> beta-D-Galactosyl-(1->4)-beta-D-glucosyl-(1<->1)-ceramide + Psychosine

80383. R84904
   Ethanolamine phosphate + beta-D-Galactosyl-(1->4)-beta-D-glucosyl-(1<->1)-ceramide <=> Cellobiose + Ceramide phosphoethanolamine

80384. R78153
   Glycogen + Cellobiose <=> 2 Panose

80385. R78146
   Polysaccharide <=> Panose

80386. R78149
   Glycogen + Raffinose <=> Panose + Lychnose

80387. R78150
   Glycogen + Raffinose <=> Polysaccharide + Lychnose

80388. R78154
   Glycogen + Cellobiose <=> Polysaccharide + Panose

80389. R78160
   Glycogen + Mannitol <=> Polysaccharide + Melibiitol

80390. R78164
   Glycogen + Sphinganine <=> Polysaccharide + D-Glucosyldihydrosphingosine

80391. R74408
   Glycerol + D-Glucosyldihydrosphingosine <=> Sphinganine + 3-beta-D-Galactosyl-sn-glycerol

80392. R74376
   Glycerol + D-Galactosyl-N-acetyl-D-galactosaminyl-(N-acetylneuraminyl)-D-galactosyl-D-glucosylceramide <=> N-Acetyl-D-galactosaminyl-(N-acetylneuraminyl)-D-galactosyl-D-glucosylceramide + 3-beta-D-Galactosyl-sn-glycerol

80393. R76852
   Diacylglycerol + N-Acetylneuraminyl-D-galactosyl-N-acetyl-D-galactosaminyl-(N-acetylneuraminyl)-D-galactosyl-D-glucosylceramide <=> 1,2-Diacyl-3-[3-(alpha-D-N-acetylneuraminyl)-beta-D-galactosyl]-sn-glycerol + N-Acetyl-D-galactosaminyl-(N-acetylneuraminyl)-D-galactosyl-D-glucosylceramide

80394. R76853
   Diacylglycerol + alpha-N-Acetylneuraminyl-2,3-beta-D-galactosyl-1,4-N-acetyl-beta-D-glucosaminyl-1,3-beta-D-galactosyl-1,4-D-glucosylceramide <=> N-Acetyl-beta-D-glucosaminyl-(1->3)-beta-D-galactosyl-(1->4)-beta-D-glucosyl-(1<->1)-ceramide + 1,2-Diacyl-3-[3-(alpha-D-N-acetylneuraminyl)-beta-D-galactosyl]-sn-glycerol

80395. R76851
   Diacylglycerol + beta-D-Galactosyl-(1->4)-N-acetyl-beta-D-glucosaminyl-(1->3)-beta-D-galactosyl-(1->4)-beta-D-glucosyl-(1<->1)-ceramide <=> 1,2-Diacyl-3-beta-D-galactosyl-sn-glycerol + N-Acetyl-beta-D-glucosaminyl-(1->3)-beta-D-galactosyl-(1->4)-beta-D-glucosyl-(1<->1)-ceramide

80396. R76865
   Diacylglycerol + 3-alpha(S)-Strictosidine <=> Strictosidine aglycone + 1,2-Diacyl-3-beta-D-galactosyl-sn-glycerol

80397. R74394
   Glycerol + 3-alpha(S)-Strictosidine <=> Strictosidine aglycone + 3-beta-D-Galactosyl-sn-glycerol

80398. R78671
   Cellobiose + 3-alpha(S)-Strictosidine <=> Galactomannan + Strictosidine aglycone

80399. R78672
   Cellobiose + 3-alpha(S)-Strictosidine <=> Panose + Strictosidine aglycone

80400. R82134
   Isomaltose + 3-alpha(S)-Strictosidine <=> Isomaltotriose + Strictosidine aglycone

80401. R82062
   Isomaltose + Multiflorin B <=> Isomaltotriose + Afzelin

80402. R83455
   Pyridoxine + Multiflorin B <=> 5'-O-beta-D-Glucosylpyridoxine + Afzelin

80403. R83891
   Sphingosine + Multiflorin B <=> Psychosine + Afzelin

80404. R87603
   Zeatin + Multiflorin B <=> O-beta-D-Glucosylzeatin + Afzelin

80405. R88458
   Mannitol + Multiflorin B <=> Melibiitol + Afzelin

80406. R89345
   Polysaccharide + Multiflorin B <=> Glycogen + Afzelin

80407. R90757
   Raffinose + Multiflorin B <=> Stachyose + Afzelin

80408. R78560
   Cellobiose + Stachyose <=> Raffinose + Galactomannan

80409. R70502
   Sucrose + Gal-alpha1->3(Fuc-alpha1->2)Gal-beta1->3GlcNAc-beta1->3LacCer <=> Raffinose + Fuc-alpha1->2Gal-beta1->3GlcNAc-beta1->3Gal-beta1->4Glc-beta1-1'Cer

80410. R74464
   Glycerol + Gal-alpha1->3(Fuc-alpha1->2)Gal-beta1->3GlcNAc-beta1->3LacCer <=> 3-beta-D-Galactosyl-sn-glycerol + Fuc-alpha1->2Gal-beta1->3GlcNAc-beta1->3Gal-beta1->4Glc-beta1-1'Cer

80411. R74416
   Glycerol + Isolychnose <=> Raffinose + 3-beta-D-Galactosyl-sn-glycerol

80412. R74417
   Glycerol + Isolychnose <=> 3-beta-D-Galactosyl-sn-glycerol + Melezitose

80413. R74422
   Glycerol + beta-D-Glucosylpoly(ribitol phosphate) <=> Poly(ribitol phosphate) + 3-beta-D-Galactosyl-sn-glycerol

80414. R74439
   Glycerol + 2-(alpha-D-Galactosyl)-sn-glycerol 3-phosphate <=> sn-Glycerol 3-phosphate + 3-beta-D-Galactosyl-sn-glycerol